A KEGG organism pathway
Organism: Pseudarthrobacter chlorophenolicus (Prokaryotes > Bacteria > Actinomycetota > Pseudarthrobacter) (part 4 of 8)
Projected from a reference pathway through KEGG orthologs, so not all of it need apply to this organism.

Reaction sequence 57 (genes listed for only part of it)
1. D-Glucose 1-phosphate <=> ADP-glucose. ATP + D-Glucose 1-phosphate <=> Diphosphate + ADP-glucose (R00948, EC 2.7.7.27). Catalysed by glucose-1-phosphate adenylyltransferase: Achl_1887.
2. ADP-glucose <=> Amylose. Reaction R02421. No gene is listed for this step.
3. Amylose <=> Starch (R02110, EC 2.4.1.18). Catalysed by 1,4-alpha-glucan branching enzyme: Achl_0863.
4. Starch <=> Maltodextrin. Starch + n H2O <=> (n+1) Maltodextrin (R11261, EC 3.2.1.68). Catalysed by isoamylase: Achl_2618.
5. Maltodextrin <=> 1-alpha-D-[(1->4)-alpha-D-Glucosyl](n-1)-alpha-D-glucopyranoside (R01824, EC 5.4.99.15). Catalysed by (1->4)-alpha-D-glucan 1-alpha-D-glucosylmutase: Achl_2617.
6. 1-alpha-D-[(1->4)-alpha-D-Glucosyl](n-1)-alpha-D-glucopyranoside <=> alpha,alpha-Trehalose. 1-alpha-D-[(1->4)-alpha-D-Glucosyl](n-1)-alpha-D-glucopyranoside + H2O <=> alpha,alpha-Trehalose + Maltodextrin (R11256, EC 3.2.1.141). Catalysed by maltooligosyltrehalose trehalohydrolase: Achl_2616.

Reaction sequence 58 (genes listed for only part of it)
1. L-Lysine <=> Cadaverine. L-Lysine <=> Cadaverine + CO2 (R00462, EC 4.1.1.18). Catalysed by lysine decarboxylase: Achl_0512.
2. Cadaverine <=> 5-Aminopentanal. Reaction R12214. No gene is listed for this step.
3. 5-Aminopentanal <=> 5-Aminopentanoate. 5-Aminopentanal + NAD+ + H2O <=> 5-Aminopentanoate + NADH + H+ (R12215, EC 1.2.1.19). Catalysed by aminobutyraldehyde dehydrogenase: Achl_3584.
4. 5-Aminopentanoate <=> 5-Oxopentanoate. Reaction R02274 (Achl_2798), as in step 3 of reaction sequence 52.
5. 5-Oxopentanoate <=> Glutarate. Reaction R02401 (Achl_0078, Achl_0139, Achl_1277), as in step 4 of reaction sequence 52.
6. Glutarate + 2-Oxoglutarate <=> (S)-2-Hydroxyglutarate + Succinate. Reaction R12216. No gene is listed for this step.
7. (S)-2-Hydroxyglutarate <=> 2-Oxoglutarate. Reaction R12217 (Achl_3234), as in step 6 of reaction sequence 52.

Reaction sequence 59 (genes listed for only part of it)
1. L-Tryptophan <=> L-Formylkynurenine. L-Tryptophan + Oxygen <=> L-Formylkynurenine (R00678, EC 1.13.11.11). Catalysed by tryptophan 2,3-dioxygenase: Achl_1436.
2. L-Formylkynurenine <=> L-Kynurenine. Reaction R01959. No gene is listed for this step.
3. L-Kynurenine <=> 3-Hydroxy-L-kynurenine. Reaction R01960. No gene is listed for this step.
4. 3-Hydroxy-L-kynurenine <=> 3-Hydroxyanthranilate. 3-Hydroxy-L-kynurenine + H2O <=> 3-Hydroxyanthranilate + L-Alanine (R02668, EC 3.7.1.3). Catalysed by kynureninase: Achl_1437.
5. 3-Hydroxyanthranilate <=> 2-Amino-3-carboxymuconate semialdehyde. Reaction R02665. No gene is listed for this step.
6. 2-Amino-3-carboxymuconate semialdehyde <=> Quinolinate. Quinolinate + H2O <=> 2-Amino-3-carboxymuconate semialdehyde (R04293). Non-enzymatic.
7. Quinolinate <=> Nicotinate D-ribonucleotide. Reaction R03348 (Achl_2295), as in step 3 of reaction sequence 21.
8. Nicotinate D-ribonucleotide <=> Deamino-NAD+. Reaction R03005 (Achl_2139, Achl_2567), as in step 4 of reaction sequence 21.
9. Deamino-NAD+ <=> NAD+. Reaction R00189 (Achl_0651), as in step 5 of reaction sequence 21.

Reaction sequence 60 (genes listed for only part of it)
1. Sedoheptulose 7-phosphate <=> D-glycero-beta-D-manno-Heptose 7-phosphate (R05645, EC 5.3.1.28). Catalysed by D-sedoheptulose 7-phosphate isomerase: Achl_0570.
2. D-glycero-beta-D-manno-Heptose 7-phosphate <=> D-glycero-beta-D-manno-Heptose 1,7-bisphosphate. ATP + D-glycero-beta-D-manno-Heptose 7-phosphate <=> ADP + D-glycero-beta-D-manno-Heptose 1,7-bisphosphate (R05646, EC 2.7.1.167). Catalysed by D-beta-D-heptose 7-phosphate kinase / D-beta-D-heptose 1-phosphate adenosyltransferase: Achl_0571, Achl_0574.
3. D-glycero-beta-D-manno-Heptose 1,7-bisphosphate <=> D-glycero-beta-D-manno-Heptose 1-phosphate. D-glycero-beta-D-manno-Heptose 1,7-bisphosphate + H2O <=> D-glycero-beta-D-manno-Heptose 1-phosphate + Orthophosphate (R05647, EC 3.1.3.82). Catalysed by D-glycero-D-manno-heptose 1,7-bisphosphate phosphatase: Achl_0566.
4. D-glycero-beta-D-manno-Heptose 1-phosphate <=> ADP-D-glycero-beta-D-manno-heptose. ATP + D-glycero-beta-D-manno-Heptose 1-phosphate <=> Diphosphate + ADP-D-glycero-beta-D-manno-heptose (R05644, EC 2.7.7.70). Catalysed by D-beta-D-heptose 7-phosphate kinase / D-beta-D-heptose 1-phosphate adenosyltransferase: Achl_0571, Achl_0574.
5. ADP-D-glycero-beta-D-manno-heptose <=> ADP-L-glycero-beta-D-manno-heptose. Reaction R05176. No gene is listed for this step.

Reaction sequence 61 (genes listed for only part of it)
1. L-Valine <=> 3-Methyl-2-oxobutanoic acid. Reaction R01214 (Achl_2267), as in step 5 of reaction sequence 3.
2. 3-Methyl-2-oxobutanoic acid <=> 2-Dehydropantoate. 5,10-Methylenetetrahydrofolate + 3-Methyl-2-oxobutanoic acid + H2O <=> Tetrahydrofolate + 2-Dehydropantoate (R01226, EC 2.1.2.11). Catalysed by 3-methyl-2-oxobutanoate hydroxymethyltransferase: Achl_1590.
3. 2-Dehydropantoate <=> (R)-Pantoate. Reaction R02472. No gene is listed for this step.
4. New starting compound: L-Aspartate <=> beta-Alanine. L-Aspartate <=> beta-Alanine + CO2 (R00489, EC 4.1.1.11). Catalysed by aspartate 1-decarboxylase: Achl_3676.
5. (R)-Pantoate + beta-Alanine <=> Pantothenate. ATP + (R)-Pantoate + beta-Alanine <=> AMP + Diphosphate + Pantothenate (R02473, EC 6.3.2.1). Catalysed by pantoate--beta-alanine ligase: Achl_0323.

Reaction sequence 62 (genes listed for only part of it)
1. Xanthine <=> Urate. Reaction R02103 or R02107. No gene is listed for this step.
2. Urate <=> 5-Hydroxyisourate. Urate + Oxygen + H2O <=> 5-Hydroxyisourate + Hydrogen peroxide (R02106, EC 1.7.3.3). Catalysed by urate oxidase: Achl_3208.
3. 5-Hydroxyisourate <=> 5-Hydroxy-2-oxo-4-ureido-2,5-dihydro-1H-imidazole-5-carboxylate. 5-Hydroxyisourate + H2O <=> 5-Hydroxy-2-oxo-4-ureido-2,5-dihydro-1H-imidazole-5-carboxylate (R06601, EC 3.5.2.17). Catalysed by 5-hydroxyisourate hydrolase: Achl_3455.
4. 5-Hydroxy-2-oxo-4-ureido-2,5-dihydro-1H-imidazole-5-carboxylate <=> (S)-Allantoin. 5-Hydroxy-2-oxo-4-ureido-2,5-dihydro-1H-imidazole-5-carboxylate <=> (S)-Allantoin + CO2 (R06604, EC 4.1.1.97). Catalysed by 2-oxo-4-hydroxy-4-carboxy-5-ureidoimidazoline decarboxylase: Achl_3454.
5. (S)-Allantoin <=> Allantoate. (S)-Allantoin + H2O <=> Allantoate (R02425, EC 3.5.2.5). Catalysed by allantoinase: Achl_3440.
6. Allantoate <=> Urea. Reaction R02422. No gene is listed for this step.

Reaction sequence 63 (genes listed for only part of it)
1. Acetyl-CoA <=> Malonyl-CoA. ATP + Acetyl-CoA + HCO3- <=> ADP + Orthophosphate + Malonyl-CoA (R00742, EC 6.4.1.2). Catalysed by acetyl-CoA/propionyl-CoA/long-chain acyl-CoA carboxylase, biotin carboxylase, biotin carboxyl carrier protein: Achl_0174.
2. Malonyl-CoA <=> Malonyl-[acyl-carrier protein]. Malonyl-CoA + Acyl-carrier protein <=> CoA + Malonyl-[acyl-carrier protein] (R01626, EC 2.3.1.39). Catalysed by [acyl-carrier-protein] S-malonyltransferase: Achl_2205.
3. From the substrate of step 1: Acetyl-CoA <=> Acetyl-[acyl-carrier protein]. Reaction R01624. No gene is listed for this step.
4. Acetyl-[acyl-carrier protein] + Malonyl-[acyl-carrier protein] <=> Acetoacetyl-[acp]. Acetyl-[acyl-carrier protein] + Malonyl-[acyl-carrier protein] <=> Acetoacetyl-[acp] + CO2 + Acyl-carrier protein (R04355, EC 2.3.1.179). Catalysed by 3-oxoacyl-[acyl-carrier-protein] synthase II: Achl_0347, Achl_2208, Achl_4576.
* Alternative to steps 3-4: Acetyl-CoA + Malonyl-[acyl-carrier protein] <=> Acetoacetyl-[acp]. Acetyl-CoA + Malonyl-[acyl-carrier protein] <=> Acetoacetyl-[acp] + CoA + CO2 (R10707, EC 2.3.1.180). Catalysed by 3-oxoacyl-[acyl-carrier-protein] synthase III: Achl_2206, Achl_2367.

Reaction sequence 64 (genes listed for only part of it)
1. GTP <=> (8S)-3',8-Cyclo-7,8-dihydroguanosine 5'-triphosphate. GTP + S-Adenosyl-L-methionine + Reduced acceptor <=> (8S)-3',8-Cyclo-7,8-dihydroguanosine 5'-triphosphate + 5'-Deoxyadenosine + L-Methionine + Acceptor (R09394, EC 4.1.99.22). Catalysed by GTP 3',8-cyclase: Achl_1444.
2. (8S)-3',8-Cyclo-7,8-dihydroguanosine 5'-triphosphate <=> Precursor Z. (8S)-3',8-Cyclo-7,8-dihydroguanosine 5'-triphosphate + H2O <=> Precursor Z + Diphosphate (R11372, EC 4.6.1.17). Catalysed by cyclic pyranopterin monophosphate synthase: Achl_1447.
3. Precursor Z <=> Molybdopterin. Precursor Z + 2 Thiocarboxy-[sulfur-carrier protein] <=> Molybdopterin + 2 Sulfur-carrier protein (R09395, EC 2.8.1.12). Catalysed by molybdopterin synthase catalytic subunit: Achl_1449.
4. Molybdopterin <=> Adenylated molybdopterin. Reaction R09726. No gene is listed for this step.
5. Adenylated molybdopterin <=> Molybdoenzyme molybdenum cofactor. Adenylated molybdopterin + Molybdate <=> Molybdoenzyme molybdenum cofactor + AMP + H2O (R09735, EC 2.10.1.1). Catalysed by molybdopterin molybdotransferase: Achl_0918, Achl_1446, Achl_3466.

Reaction sequence 65 (genes listed for only part of it)
1. AMP <=> IMP. Reaction R00181. No gene is listed for this step.
2. IMP <=> Inosine. IMP + H2O <=> Inosine + Orthophosphate (R01126, EC 3.1.3.5). Catalysed by 5'-nucleotidase: Achl_0825; 5'-nucleotidase: Achl_0656.
3. From the substrate of step 1: AMP <=> Adenosine. AMP + H2O <=> Adenosine + Orthophosphate (R00183, EC 3.1.3.5). Catalysed by 5'-nucleotidase: Achl_0825; 5'-nucleotidase: Achl_0656.
4. Adenosine <=> Inosine. Adenosine + H2O <=> Inosine + Ammonia (R01560, EC 3.5.4.4). Catalysed by adenosine deaminase: Achl_1218; purine-nucleoside/S-methyl-5'-thioadenosine phosphorylase / adenosine deaminase: Achl_1575.
5. Inosine <=> Hypoxanthine. Inosine + Orthophosphate <=> Hypoxanthine + alpha-D-Ribose 1-phosphate (R01863, EC 2.4.2.1). Catalysed by purine-nucleoside phosphorylase: Achl_1308; purine-nucleoside/S-methyl-5'-thioadenosine phosphorylase / adenosine deaminase: Achl_1575.
6. Hypoxanthine <=> Xanthine. Reaction R01768 or R01769. No gene is listed for this step.
7. Xanthine <=> Urate. Reaction R02103 or R02107. No gene is listed for this step.

Reaction sequence 66 (genes listed for only part of it)
1. Decaprenol phosphate + UDP-N-acetyl-D-glucosamine <=> GlcNAc-pyrophosphoryldecaprenol. UDP-N-acetyl-D-glucosamine + Decaprenol phosphate <=> UMP + GlcNAc-pyrophosphoryldecaprenol (R12075, EC 2.7.8.35). Catalysed by UDP-GlcNAc:undecaprenyl-phosphate/decaprenyl-phosphate GlcNAc-1-phosphate transferase: Achl_2347.
2. GlcNAc-pyrophosphoryldecaprenol + dTDP-L-rhamnose <=> Rhamnosyl-N-acetyl-glucosaminyl-decaprenyl diphosphate. Reaction R12077. No gene is listed for this step.
3. Rhamnosyl-N-acetyl-glucosaminyl-decaprenyl diphosphate + UDP-alpha-D-galactofuranose <=> Glycolipid 3. UDP-alpha-D-galactofuranose + Rhamnosyl-N-acetyl-glucosaminyl-decaprenyl diphosphate <=> UDP + Glycolipid 3 (R12078, EC 2.4.1.287). Catalysed by rhamnopyranosyl-N-acetylglucosaminyl-diphospho-decaprenol beta-1,3/1,4-galactofuranosyltransferase: Achl_2348.
4. Glycolipid 3 <=> Glycolipid 4. UDP-alpha-D-galactofuranose + Glycolipid 3 <=> UDP + Glycolipid 4 (R12079, EC 2.4.1.287). Catalysed by rhamnopyranosyl-N-acetylglucosaminyl-diphospho-decaprenol beta-1,3/1,4-galactofuranosyltransferase: Achl_2348.
5. Glycolipid 4 <=> Glycolipid 5. UDP-alpha-D-galactofuranose + Glycolipid 4 <=> UDP + Glycolipid 5 (R12080, EC 2.4.1.288). Catalysed by galactofuranosylgalactofuranosylrhamnosyl-N-acetylglucosaminyl-diphospho-decaprenol beta-1,5/1,6-galactofuranosyltransferase: Achl_2423.

Reaction sequence 67
1. Chorismate <=> Prephenate (R01715, EC 5.4.99.5). Catalysed by chorismate mutase: Achl_2451.
2. Prephenate <=> Phenylpyruvate. Prephenate <=> Phenylpyruvate + H2O + CO2 (R01373, EC 4.2.1.51). Catalysed by prephenate dehydratase: Achl_0282, Achl_3606.
3. Phenylpyruvate <=> L-Phenylalanine. L-Phenylalanine + 2-Oxoglutarate <=> Phenylpyruvate + L-Glutamate (R00694, EC 2.6.1.1, 2.6.1.9). Catalysed by aspartate aminotransferase: Achl_0460, Achl_1431, Achl_2709; histidinol-phosphate aminotransferase: Achl_1077, Achl_1472, Achl_3819; aspartate aminotransferase: Achl_2832.

Reaction sequence 68
1. Chorismate <=> Prephenate. Reaction R01715 (Achl_2451), as in step 1 of reaction sequence 67.
2. Prephenate <=> 3-(4-Hydroxyphenyl)pyruvate. Prephenate + NAD+ <=> 3-(4-Hydroxyphenyl)pyruvate + CO2 + NADH + H+ (R01728, EC 1.3.1.12). Catalysed by prephenate dehydrogenase: Achl_1535.
3. 3-(4-Hydroxyphenyl)pyruvate <=> L-Tyrosine. L-Tyrosine + 2-Oxoglutarate <=> 3-(4-Hydroxyphenyl)pyruvate + L-Glutamate (R00734, EC 2.6.1.1, 2.6.1.9). Catalysed by aspartate aminotransferase: Achl_0460, Achl_1431, Achl_2709; histidinol-phosphate aminotransferase: Achl_1077, Achl_1472, Achl_3819; aspartate aminotransferase: Achl_2832.

Reaction sequence 69 (genes listed for only part of it)
1. L-Glutamate <=> 4-Aminobutanoate. Reaction R00261. No gene is listed for this step.
2. 4-Aminobutanoate <=> Succinate semialdehyde. 4-Aminobutanoate + 2-Oxoglutarate <=> Succinate semialdehyde + L-Glutamate (R01648, EC 2.6.1.19). Catalysed by 4-aminobutyrate aminotransferase / (S)-3-amino-2-methylpropionate transaminase / 5-aminovalerate transaminase: Achl_2798.
3. Succinate semialdehyde <=> Succinate. Succinate semialdehyde + NAD+ + H2O <=> Succinate + NADH + H+ (R00713, EC 1.2.1.16). Catalysed by succinate-semialdehyde dehydrogenase / glutarate-semialdehyde dehydrogenase: Achl_0078, Achl_0139, Achl_1277. Alternatively: Succinate semialdehyde + NADP+ + H2O <=> Succinate + NADPH + H+ (R00714, EC 1.2.1.16, 1.2.1.79). Catalysed by succinate-semialdehyde dehydrogenase / glutarate-semialdehyde dehydrogenase: Achl_0078, Achl_0139, Achl_1277.

Reaction sequence 70
1. Dimethylallyl diphosphate + Isopentenyl diphosphate <=> Geranyl diphosphate. Dimethylallyl diphosphate + Isopentenyl diphosphate <=> Diphosphate + Geranyl diphosphate (R01658, EC 2.5.1.1). Catalysed by geranylgeranyl diphosphate synthase, type I: Achl_1558.
2. Geranyl diphosphate + Isopentenyl diphosphate <=> trans,trans-Farnesyl diphosphate. Geranyl diphosphate + Isopentenyl diphosphate <=> Diphosphate + trans,trans-Farnesyl diphosphate (R02003, EC 2.5.1.10). Catalysed by geranylgeranyl diphosphate synthase, type I: Achl_1558.
3. trans,trans-Farnesyl diphosphate + Isopentenyl diphosphate <=> Geranylgeranyl diphosphate. trans,trans-Farnesyl diphosphate + Isopentenyl diphosphate <=> Diphosphate + Geranylgeranyl diphosphate (R02061, EC 2.5.1.29). Catalysed by geranylgeranyl diphosphate synthase, type I: Achl_1558.

Reaction sequence 71 (genes listed for only part of it)
1. Sulfate <=> Adenylyl sulfate. ATP + Sulfate <=> Diphosphate + Adenylyl sulfate (R00529, EC 2.7.7.4). Catalysed by sulfate adenylyltransferase subunit 1: Achl_2817; sulfate adenylyltransferase subunit 2: Achl_2818.
2. Adenylyl sulfate <=> 3'-Phosphoadenylyl sulfate. Reaction R00509. No gene is listed for this step.
3. 3'-Phosphoadenylyl sulfate <=> Sulfite. Thioredoxin + 3'-Phosphoadenylyl sulfate <=> Thioredoxin disulfide + Sulfite + Adenosine 3',5'-bisphosphate (R02021, EC 1.8.4.8). Catalysed by phosphoadenosine phosphosulfate reductase: Achl_2819.
4. Sulfite <=> Hydrogen sulfide. Hydrogen sulfide + 6 Oxidized ferredoxin + 3 H2O <=> Sulfite + 6 Reduced ferredoxin + 6 H+ (R00859, EC 1.8.7.1). Catalysed by sulfite reductase (ferredoxin): Achl_2820.

Reaction sequence 72 (genes listed for only part of it)
1. 3,4-Dihydroxyphenylacetate <=> 2-Hydroxy-5-carboxymethylmuconate semialdehyde. Reaction R03303. No gene is listed for this step.
2. 2-Hydroxy-5-carboxymethylmuconate semialdehyde <=> 5-Carboxymethyl-2-hydroxymuconate. 2-Hydroxy-5-carboxymethylmuconate semialdehyde + NAD+ + H2O <=> 5-Carboxymethyl-2-hydroxymuconate + NADH + H+ (R04418, EC 1.2.1.60). Catalysed by 5-carboxymethyl-2-hydroxymuconic-semialdehyde dehydrogenase: Achl_3610.
3. 5-Carboxymethyl-2-hydroxymuconate <=> 5-Carboxy-2-oxohept-3-enedioate. Reaction R04379. No gene is listed for this step.
4. 5-Carboxy-2-oxohept-3-enedioate <=> 2-Hydroxyhepta-2,4-dienedioate. 5-Carboxy-2-oxohept-3-enedioate <=> 2-Hydroxyhepta-2,4-dienedioate + CO2 (R04380, EC 4.1.1.68). Catalysed by 5-oxopent-3-ene-1,2,5-tricarboxylate decarboxylase / 2-hydroxyhepta-2,4-diene-1,7-dioate isomerase: Achl_3608.
5. 2-Hydroxyhepta-2,4-dienedioate <=> 2-Oxohept-3-enedioate. 2-Oxohept-3-enedioate <=> 2-Hydroxyhepta-2,4-dienedioate (R04134, EC 5.3.3.-). Catalysed by 5-oxopent-3-ene-1,2,5-tricarboxylate decarboxylase / 2-hydroxyhepta-2,4-diene-1,7-dioate isomerase: Achl_3608.

Reaction sequence 73 (genes listed for only part of it)
1. Pyruvate <=> (R)-2-Methylmalate. Reaction R07399. No gene is listed for this step.
2. (R)-2-Methylmalate <=> 2-Methylmaleate. (R)-2-Methylmalate <=> 2-Methylmaleate + H2O (R03896, EC 4.2.1.35). Catalysed by 3-isopropylmalate/(R)-2-methylmalate dehydratase large subunit: Achl_2256; 3-isopropylmalate/(R)-2-methylmalate dehydratase small subunit: Achl_2255.
3. 2-Methylmaleate <=> D-erythro-3-Methylmalate. 2-Methylmaleate + H2O <=> D-erythro-3-Methylmalate (R03898, EC 4.2.1.35). Catalysed by 3-isopropylmalate/(R)-2-methylmalate dehydratase large subunit: Achl_2256; 3-isopropylmalate/(R)-2-methylmalate dehydratase small subunit: Achl_2255.
4. D-erythro-3-Methylmalate <=> 2-Oxobutanoate. 2-Oxobutanoate + CO2 + NADH + H+ <=> D-erythro-3-Methylmalate + NAD+ (R00994, EC 1.1.1.85). Catalysed by 3-isopropylmalate dehydrogenase: Achl_2268.

Reaction sequence 74 (genes listed for only part of it)
1. GMP <=> Guanosine. GMP + H2O <=> Guanosine + Orthophosphate (R01227, EC 3.1.3.5). Catalysed by 5'-nucleotidase: Achl_0825; 5'-nucleotidase: Achl_0656.
2. Guanosine <=> Guanine. Guanosine + Orthophosphate <=> Guanine + alpha-D-Ribose 1-phosphate (R02147, EC 2.4.2.1). Catalysed by purine-nucleoside phosphorylase: Achl_1308; purine-nucleoside/S-methyl-5'-thioadenosine phosphorylase / adenosine deaminase: Achl_1575.
3. Guanine <=> Xanthine. Guanine + H2O <=> Xanthine + Ammonia (R01676, EC 3.5.4.3). Catalysed by guanine deaminase: Achl_1429, Achl_3204.
4. Xanthine <=> Urate. Reaction R02103 or R02107. No gene is listed for this step.

Reaction sequence 75 (genes listed for only part of it)
1. 5-(2-Hydroxyethyl)-4-methylthiazole <=> 4-Methyl-5-(2-phosphooxyethyl)thiazole. Reaction R04448. No gene is listed for this step.
2. New starting compound: 4-Amino-5-hydroxymethyl-2-methylpyrimidine <=> 4-Amino-2-methyl-5-(phosphooxymethyl)pyrimidine. ATP + 4-Amino-5-hydroxymethyl-2-methylpyrimidine <=> ADP + 4-Amino-2-methyl-5-(phosphooxymethyl)pyrimidine (R03471, EC 2.7.1.49). Catalysed by hydroxymethylpyrimidine/phosphomethylpyrimidine kinase: Achl_2146.
3. 4-Amino-2-methyl-5-(phosphooxymethyl)pyrimidine <=> 4-Amino-5-hydroxymethyl-2-methylpyrimidine diphosphate. Reaction R04509 (Achl_2146), as in step 7 of reaction sequence 55.
4. 4-Amino-5-hydroxymethyl-2-methylpyrimidine diphosphate + 4-Methyl-5-(2-phosphooxyethyl)thiazole <=> Thiamin monophosphate. 4-Amino-5-hydroxymethyl-2-methylpyrimidine diphosphate + 4-Methyl-5-(2-phosphooxyethyl)thiazole <=> Diphosphate + Thiamin monophosphate (R03223, EC 2.5.1.3). Catalysed by thiamine-phosphate pyrophosphorylase: Achl_2503.

Reaction sequence 76 (genes listed for only part of it)
1. UDP-N-acetyl-alpha-D-glucosamine <=> UDP-N-acetyl-2-amino-2-deoxy-D-glucuronate. UDP-N-acetyl-alpha-D-glucosamine + 2 NAD+ + H2O <=> UDP-N-acetyl-2-amino-2-deoxy-D-glucuronate + 2 NADH + 2 H+ (R00421, EC 1.1.1.136). Catalysed by UDP-N-acetyl-D-glucosamine dehydrogenase: Achl_3559.
2. UDP-N-acetyl-2-amino-2-deoxy-D-glucuronate <=> UDP-2-acetamido-2-deoxy-alpha-D-ribo-hex-3-uluronate. UDP-N-acetyl-2-amino-2-deoxy-D-glucuronate + NAD+ <=> UDP-2-acetamido-2-deoxy-alpha-D-ribo-hex-3-uluronate + NADH + H+ (R10140, EC 1.1.1.335). Catalysed by UDP-N-acetyl-2-amino-2-deoxyglucuronate dehydrogenase: Achl_0779.
3. UDP-2-acetamido-2-deoxy-alpha-D-ribo-hex-3-uluronate <=> UDP-2-acetamido-3-amino-2,3-dideoxy-alpha-D-glucuronate. Reaction R10141. No gene is listed for this step.
4. UDP-2-acetamido-3-amino-2,3-dideoxy-alpha-D-glucuronate <=> UDP-2,3-diacetamido-2,3-dideoxy-alpha-D-glucuronate. Acetyl-CoA + UDP-2-acetamido-3-amino-2,3-dideoxy-alpha-D-glucuronate <=> CoA + UDP-2,3-diacetamido-2,3-dideoxy-alpha-D-glucuronate (R10100, EC 2.3.1.201). Catalysed by UDP-2-acetamido-3-amino-2,3-dideoxy-glucuronate N-acetyltransferase: Achl_2425.
5. UDP-2,3-diacetamido-2,3-dideoxy-alpha-D-glucuronate <=> UDP-2,3-diacetamido-2,3-dideoxy-alpha-D-mannuronate. Reaction R09600. No gene is listed for this step.

Reaction sequence 77
1. Nitrate <=> Nitrite. Nitrite + Acceptor + H2O <=> Nitrate + Reduced acceptor (R00798, EC 1.7.99.-). Catalysed by assimilatory nitrate reductase electron transfer subunit: Achl_1311; assimilatory nitrate reductase catalytic subunit: Achl_1312.
2. Nitrite <=> Ammonia. Ammonia + 3 NAD+ + 2 H2O <=> Nitrite + 3 NADH + 3 H+ (R00787, EC 1.7.1.15). Catalysed by nitrite reductase (NADH) large subunit: Achl_1305; nitrite reductase (NADH) small subunit: Achl_1306.

Reaction sequence 78 (genes listed for only part of it)
1. Sedoheptulose 7-phosphate <=> D-glycero-alpha-D-manno-Heptose 7-phosphate (R09769, EC 5.3.1.28). Catalysed by D-sedoheptulose 7-phosphate isomerase: Achl_0570.
2. D-glycero-alpha-D-manno-Heptose 7-phosphate <=> D-glycero-alpha-D-manno-Heptose 1,7-bisphosphate. Reaction R09770. No gene is listed for this step.
3. D-glycero-alpha-D-manno-Heptose 1,7-bisphosphate <=> D-glycero-alpha-D-manno-Heptose 1-phosphate. D-glycero-alpha-D-manno-Heptose 1,7-bisphosphate + H2O <=> D-glycero-alpha-D-manno-Heptose 1-phosphate + Orthophosphate (R09771, EC 3.1.3.83). Catalysed by D-glycero-D-manno-heptose 1,7-bisphosphate phosphatase: Achl_0566.
4. D-glycero-alpha-D-manno-Heptose 1-phosphate <=> GDP-D-glycero-alpha-D-manno-heptose. Reaction R09772. No gene is listed for this step.

Further reactions
* Acetoacetyl-[acp] <=> (3R)-3-Hydroxybutanoyl-[acyl-carrier protein]. (3R)-3-Hydroxybutanoyl-[acyl-carrier protein] + NADP+ <=> Acetoacetyl-[acp] + NADPH + H+ (R04533, EC 1.1.1.100). Catalysed by 3-oxoacyl-[acyl-carrier protein] reductase: Achl_1872, Achl_1892, Achl_2758, Achl_3307, Achl_4412.
* Butyryl-[acp] + Malonyl-[acyl-carrier protein] <=> 3-Oxohexanoyl-[acp]. Butyryl-[acp] + Malonyl-[acyl-carrier protein] <=> 3-Oxohexanoyl-[acp] + CO2 + Acyl-carrier protein (R04952, EC 2.3.1.179). Catalysed by 3-oxoacyl-[acyl-carrier-protein] synthase II: Achl_0347, Achl_2208, Achl_4576.
* 3-Oxohexanoyl-[acp] <=> (3R)-3-Hydroxyhexanoyl-[acyl-carrier protein]. (3R)-3-Hydroxyhexanoyl-[acyl-carrier protein] + NADP+ <=> 3-Oxohexanoyl-[acp] + NADPH + H+ (R04953, EC 1.1.1.100). Catalysed by 3-oxoacyl-[acyl-carrier protein] reductase: Achl_1872, Achl_1892, Achl_2758, Achl_3307, Achl_4412.
* Hexanoyl-[acp] + Malonyl-[acyl-carrier protein] <=> 3-Oxooctanoyl-[acp]. Hexanoyl-[acp] + Malonyl-[acyl-carrier protein] <=> 3-Oxooctanoyl-[acp] + CO2 + Acyl-carrier protein (R04957, EC 2.3.1.179). Catalysed by 3-oxoacyl-[acyl-carrier-protein] synthase II: Achl_0347, Achl_2208, Achl_4576.
* 3-Oxooctanoyl-[acp] <=> (3R)-3-Hydroxyoctanoyl-[acyl-carrier protein]. (3R)-3-Hydroxyoctanoyl-[acyl-carrier protein] + NADP+ <=> 3-Oxooctanoyl-[acp] + NADPH + H+ (R04536, EC 1.1.1.100). Catalysed by 3-oxoacyl-[acyl-carrier protein] reductase: Achl_1872, Achl_1892, Achl_2758, Achl_3307, Achl_4412.
* Octanoyl-[acp] + Malonyl-[acyl-carrier protein] <=> 3-Oxodecanoyl-[acp]. Octanoyl-[acp] + Malonyl-[acyl-carrier protein] <=> 3-Oxodecanoyl-[acp] + CO2 + Acyl-carrier protein (R04960, EC 2.3.1.179). Catalysed by 3-oxoacyl-[acyl-carrier-protein] synthase II: Achl_0347, Achl_2208, Achl_4576.
* 3-Oxodecanoyl-[acp] <=> (3R)-3-Hydroxydecanoyl-[acyl-carrier protein]. (3R)-3-Hydroxydecanoyl-[acyl-carrier protein] + NADP+ <=> 3-Oxodecanoyl-[acp] + NADPH (R04534, EC 1.1.1.100). Catalysed by 3-oxoacyl-[acyl-carrier protein] reductase: Achl_1872, Achl_1892, Achl_2758, Achl_3307, Achl_4412.
* Decanoyl-[acp] + Malonyl-[acyl-carrier protein] <=> 3-Oxododecanoyl-[acp]. Decanoyl-[acp] + Malonyl-[acyl-carrier protein] <=> 3-Oxododecanoyl-[acp] + CO2 + Acyl-carrier protein (R04963, EC 2.3.1.179). Catalysed by 3-oxoacyl-[acyl-carrier-protein] synthase II: Achl_0347, Achl_2208, Achl_4576.
* 3-Oxododecanoyl-[acp] <=> (3R)-3-Hydroxydodecanoyl-[acyl-carrier protein]. (3R)-3-Hydroxydodecanoyl-[acyl-carrier protein] + NADP+ <=> 3-Oxododecanoyl-[acp] + NADPH + H+ (R04964, EC 1.1.1.100). Catalysed by 3-oxoacyl-[acyl-carrier protein] reductase: Achl_1872, Achl_1892, Achl_2758, Achl_3307, Achl_4412.
* Dodecanoyl-[acyl-carrier protein] + Malonyl-[acyl-carrier protein] <=> 3-Oxotetradecanoyl-[acp]. Dodecanoyl-[acyl-carrier protein] + Malonyl-[acyl-carrier protein] <=> 3-Oxotetradecanoyl-[acp] + CO2 + Acyl-carrier protein (R04726, EC 2.3.1.179). Catalysed by 3-oxoacyl-[acyl-carrier-protein] synthase II: Achl_0347, Achl_2208, Achl_4576.
* 3-Oxotetradecanoyl-[acp] <=> (3R)-3-Hydroxytetradecanoyl-[acyl-carrier protein]. (3R)-3-Hydroxytetradecanoyl-[acyl-carrier protein] + NADP+ <=> 3-Oxotetradecanoyl-[acp] + NADPH + H+ (R04566, EC 1.1.1.100). Catalysed by 3-oxoacyl-[acyl-carrier protein] reductase: Achl_1872, Achl_1892, Achl_2758, Achl_3307, Achl_4412.
* Tetradecanoyl-[acp] + Malonyl-[acyl-carrier protein] <=> 3-Oxohexadecanoyl-[acp]. Tetradecanoyl-[acp] + Malonyl-[acyl-carrier protein] <=> 3-Oxohexadecanoyl-[acp] + CO2 + Acyl-carrier protein (R04968, EC 2.3.1.179). Catalysed by 3-oxoacyl-[acyl-carrier-protein] synthase II: Achl_0347, Achl_2208, Achl_4576.
* 3-Oxohexadecanoyl-[acp] <=> (3R)-3-Hydroxypalmitoyl-[acyl-carrier protein]. (3R)-3-Hydroxypalmitoyl-[acyl-carrier protein] + NADP+ <=> 3-Oxohexadecanoyl-[acp] + NADPH + H+ (R04543, EC 1.1.1.100). Catalysed by 3-oxoacyl-[acyl-carrier protein] reductase: Achl_1872, Achl_1892, Achl_2758, Achl_3307, Achl_4412.
* 3-Oxopropanoate <=> 3-Hydroxypropanoate. 3-Hydroxypropanoate + NADP+ <=> 3-Oxopropanoate + NADPH + H+ (R09289, EC 1.1.1.-). Catalysed by 3-hydroxypropanoate dehydrogenase: Achl_0266.
* 3-Hydroxypropionyl-CoA <=> Propenoyl-CoA. 3-Hydroxypropionyl-CoA <=> Propenoyl-CoA + H2O (R03045, EC 4.2.1.17). Catalysed by enoyl-CoA hydratase: Achl_0633.
* Propanoyl-CoA <=> (S)-Methylmalonyl-CoA. ATP + Propanoyl-CoA + HCO3- <=> ADP + Orthophosphate + (S)-Methylmalonyl-CoA (R01859, EC 6.4.1.3). Catalysed by acetyl-CoA/propionyl-CoA/long-chain acyl-CoA carboxylase, biotin carboxylase, biotin carboxyl carrier protein: Achl_0174; propionyl-CoA/long-chain acyl-CoA carboxylase carboxyl transferase subunit: Achl_1325; acyl-CoA carboxylase epsilon subunit: Achl_1324.
* Long-chain trans-2-enoyl-[acyl-carrier protein] => Long-chain acyl-[acyl-carrier protein]. Long-chain acyl-[acyl-carrier protein] + NAD+ <=> Long-chain trans-2-enoyl-[acyl-carrier protein] + NADH + H+ (R13261, EC 1.3.1.118). Catalysed by meromycolic acid enoyl-[acyl-carrier protein] reductase: Achl_4547.
* Very-long-chain trans-2-enoyl-[acyl-carrier protein] => Very-long-chain acyl-[acyl-carrier protein]. Very-long-chain acyl-[acyl-carrier protein] + NAD+ <=> Very-long-chain trans-2-enoyl-[acyl-carrier protein] + NADH + H+ (R13265, EC 1.3.1.118). Catalysed by meromycolic acid enoyl-[acyl-carrier protein] reductase: Achl_4547.
* Ultra-long-chain mono-unsaturated trans-2-enoyl-[acyl-carrier protein] <=> Ultra-long-chain mono-unsaturated acyl-[acyl-carrier protein]. Ultra-long-chain mono-unsaturated acyl-[acyl-carrier protein] + NAD+ <=> Ultra-long-chain mono-unsaturated trans-2-enoyl-[acyl-carrier protein] + NADH + H+ (R13269, EC 1.3.1.118). Catalysed by meromycolic acid enoyl-[acyl-carrier protein] reductase: Achl_4547.
* Ultra-long-chain di-unsaturated trans-2-enoyl-[acyl-carrier protein] <=> Ultra-long-chain di-unsaturated acyl-[acyl-carrier protein]. Ultra-long-chain di-unsaturated acyl-[acyl-carrier protein] + NAD+ <=> Ultra-long-chain di-unsaturated trans-2-enoyl-[acyl-carrier protein] + NADH + H+ (R13273, EC 1.3.1.118). Catalysed by meromycolic acid enoyl-[acyl-carrier protein] reductase: Achl_4547.
* Catechol <=> 2-Hydroxymuconate semialdehyde. Catechol + Oxygen <=> 2-Hydroxymuconate semialdehyde (R00816, EC 1.13.11.2). Catalysed by catechol 2,3-dioxygenase: Achl_3544; catechol 2,3-dioxygenase: Achl_2225.
* 2-Hydroxymuconate <=> gamma-Oxalocrotonate (R03966, EC 5.3.2.6). Catalysed by 4-oxalocrotonate tautomerase: Achl_0086.
* 4-Methylcatechol <=> 2-Hydroxy-5-methyl-cis,cis-muconic semialdehyde. 4-Methylcatechol + Oxygen <=> 2-Hydroxy-5-methyl-cis,cis-muconic semialdehyde (R05295, EC 1.13.11.2). Catalysed by catechol 2,3-dioxygenase: Achl_3544; catechol 2,3-dioxygenase: Achl_2225.

The pathway described above: Metabolic pathways - Pseudarthrobacter chlorophenolicus
KEGG pathway ach01100
